Biosynthesis of nucleotide sugars - Halorhabdus tiamatea
KEGG pathway hti01250
Organism: Halorhabdus tiamatea (Prokaryotes > Archaea > Methanobacteriota > Halorhabdus)
Projected from a reference pathway through KEGG orthologs, so not all of it need apply to this organism.
Only part of this genome's gene assignments is listed here.
Class: Pathway map

UDP-GlcNAc biosynthesis, prokaryotes, Fru-6P => UDP-GlcNAc (module M00909, complete in this genome):
1. D-Fructose 6-phosphate => D-Glucosamine 6-phosphate. L-Glutamine + D-Fructose 6-phosphate <=> L-Glutamate + D-Glucosamine 6-phosphate (R00768, EC 2.6.1.16). Catalysed by glutamine---fructose-6-phosphate transaminase (isomerizing): HTIA_0856.
2. D-Glucosamine 6-phosphate => alpha-D-Glucosamine 1-phosphate. alpha-D-Glucosamine 1-phosphate <=> D-Glucosamine 6-phosphate (R02060, EC 5.4.2.10). Catalysed by phosphoglucosamine mutase: HTIA_1996.
3. alpha-D-Glucosamine 1-phosphate => N-Acetyl-alpha-D-glucosamine 1-phosphate. Acetyl-CoA + alpha-D-Glucosamine 1-phosphate <=> CoA + N-Acetyl-alpha-D-glucosamine 1-phosphate (R05332, EC 2.3.1.157). Catalysed by UDP-N-acetylglucosamine diphosphorylase / glucose-1-phosphate thymidylyltransferase / UDP-N-acetylgalactosamine diphosphorylase / glucosamine-1-phosphate N-acetyltransferase / galactosamine-1-phosphate N-acetyltransferase: HTIA_2588.
4. N-Acetyl-alpha-D-glucosamine 1-phosphate => UDP-N-acetyl-alpha-D-glucosamine. UTP + N-Acetyl-alpha-D-glucosamine 1-phosphate <=> Diphosphate + UDP-N-acetyl-alpha-D-glucosamine (R00416, EC 2.7.7.23). Catalysed by UDP-N-acetylglucosamine diphosphorylase / glucose-1-phosphate thymidylyltransferase / UDP-N-acetylgalactosamine diphosphorylase / glucosamine-1-phosphate N-acetyltransferase / galactosamine-1-phosphate N-acetyltransferase: HTIA_2588.

UDP-GalNAc biosynthesis, Fru-6P => UDP-GalNAc (module M01002, partly present):
1. D-Fructose 6-phosphate => D-Glucosamine 6-phosphate. Reaction R00768 (HTIA_0856), as in step 1 of module M00909.
2. D-Glucosamine 6-phosphate <=> D-Galactosamine 6-phosphate. Reaction R12220.
3. D-Galactosamine 6-phosphate => alpha-D-Galactosamine 1-phosphate. Reaction R12221.
4. alpha-D-Galactosamine 1-phosphate => N-Acetyl-alpha-D-galactosamine 1-phosphate. Acetyl-CoA + alpha-D-Galactosamine 1-phosphate <=> CoA + N-Acetyl-alpha-D-galactosamine 1-phosphate (R12242, EC 2.3.1.276). Catalysed by UDP-N-acetylglucosamine diphosphorylase / glucose-1-phosphate thymidylyltransferase / UDP-N-acetylgalactosamine diphosphorylase / glucosamine-1-phosphate N-acetyltransferase / galactosamine-1-phosphate N-acetyltransferase: HTIA_2588.
5. N-Acetyl-alpha-D-galactosamine 1-phosphate => UDP-N-acetyl-D-galactosamine. UTP + N-Acetyl-alpha-D-galactosamine 1-phosphate <=> Diphosphate + UDP-N-acetyl-D-galactosamine (R10183, EC 2.7.7.83). Catalysed by UDP-N-acetylglucosamine diphosphorylase / glucose-1-phosphate thymidylyltransferase / UDP-N-acetylgalactosamine diphosphorylase / glucosamine-1-phosphate N-acetyltransferase / galactosamine-1-phosphate N-acetyltransferase: HTIA_2588.

Further reactions:
  D-Glucose 1-phosphate => dTDP-glucose. dTTP + D-Glucose 1-phosphate <=> Diphosphate + dTDP-glucose (R02328, EC 2.7.7.24). Catalysed by glucose-1-phosphate thymidylyltransferase: HTIA_0855; UDP-N-acetylglucosamine diphosphorylase / glucose-1-phosphate thymidylyltransferase / UDP-N-acetylgalactosamine diphosphorylase / glucosamine-1-phosphate N-acetyltransferase / galactosamine-1-phosphate N-acetyltransferase: HTIA_2588.
  N-Acetylmuramic acid 6-phosphate => N-Acetylmuramate. N-Acetylmuramic acid 6-phosphate + H2O <=> N-Acetylmuramate + Orthophosphate (R11785, EC 3.1.3.105). Catalysed by N-acetyl-D-muramate 6-phosphate phosphatase: HTIA_1560.
  alpha-D-Glucose => alpha-D-Glucose 6-phosphate. ATP + alpha-D-Glucose <=> ADP + alpha-D-Glucose 6-phosphate (R01786, EC 2.7.1.2). Catalysed by glucokinase: HTIA_1564.
  UDP-glucose => UDP-glucuronate. UDP-glucose + H2O + 2 NAD+ <=> UDP-glucuronate + 2 NADH + 2 H+ (R00286, EC 1.1.1.22). Catalysed by UDPglucose 6-dehydrogenase: HTIA_1034.
  alpha-D-Galactose => alpha-D-Galactose 1-phosphate. ATP + alpha-D-Galactose <=> ADP + alpha-D-Galactose 1-phosphate (R01092, EC 2.7.1.6). Catalysed by galactokinase: HTIA_0233.
  UDP-glucose <=> UDP-alpha-D-galactose (R00291, EC 5.1.3.2). Catalysed by UDP-glucose 4-epimerase: HTIA_0860.
  alpha-D-Glucose 6-phosphate <=> D-Fructose 6-phosphate (R13199, EC 5.3.1.9). Catalysed by glucose-6-phosphate isomerase: HTIA_2084.
  UDP-glucose => UDP-6-sulfoquinovose. UDP-glucose + Sulfite <=> UDP-6-sulfoquinovose + H2O (R05775, EC 3.13.1.1). Catalysed by UDP-sulfoquinovose synthase: HTIA_0966.
  D-Fructose => D-Fructose 6-phosphate. ATP + D-Fructose <=> ADP + D-Fructose 6-phosphate (R00760, EC 2.7.1.4). Catalysed by fructokinase: HTIA_0914.

Modules complete in this genome:
  UDP-GlcNAc biosynthesis, prokaryotes, Fru-6P => UDP-GlcNAc (M00909)
